C_beijerinckii_791 (DriesClose/Validation-PaRMMoSaHN): cyanide degradation
Organism: an organism or community that the file does not name
3 reactions and 1 gene.

1. Cysteine hydrogen-sulfide-lyase (adding HCN) (rxn02041_c0), EC 4.4.1.9
   HCN + Cysteine ⇌ H+ + H2S + L-3-Cyanoalanine  (cytosol)
   Genes: HFBJIN_22395

2. L-cysteine hydrogen-sulfide-lyase (adding HCN) (rxn02516_c0), EC 4.4.1.9
   L-Cysteine + HCN → H+ + H2S + L-3-Cyanoalanine  (cytosol)
   Genes: HFBJIN_22395

3. Cysteine hydrogen-sulfide-lyase (adding HCN) (rxn15370_c0), EC 4.4.1.9
   HCN + D-Cysteine → H+ + H2S + L-3-Cyanoalanine  (cytosol)
   Genes: HFBJIN_22395